Achromobacter xylosoxidans GCA_027529585.1 (cristalzucsd/Achromobacter_xylosoxidans): Glyoxylate Metabolism
Organism: Achromobacter xylosoxidans
5 reactions and 5 genes.
The model file names no subsystems; reactions are grouped by the subsystem or pathway that their identifiers have in BiGG, VMH, KEGG or MetaCyc, so a group may be only a fragment of its pathway.

- H+ + Dehydroglycine + H2O -> Glyoxylate + Ammonium in the cytoplasm. Dehydroglycine Hydratase, encoded by G_MCZ8386306__46__1 [MCZ8386306.1].
- H+ + Glyoxylate + NADH -> Glycolate + NAD+ in the cytoplasm. Glycolate dehydrogenase (NAD) (EC 1.1.1.79, 1.1.1.26, 1.1.1.29), encoded by G_MCZ8384193__46__1 [MCZ8384193.1] or G_MCZ8386292__46__1 [MCZ8386292.1]. Rhea 18231, 18230; KEGG R00717; MetaNetX MNXR100331.
- H+ + Glyoxylate + NADPH -> Glycolate + NADP+ in the cytoplasm. Glycolate dehydrogenase (NADP) (EC 1.1.1.79), encoded by G_MCZ8384193__46__1 [MCZ8384193.1] or G_MCZ8386292__46__1 [MCZ8386292.1]. Rhea 10995, 10994; KEGG R00465; MetaNetX MNXR100332.
- H+ + 2 Glyoxylate -> 2-Hydroxy-3-oxopropanoate + CO2 in the cytoplasm. Glyoxalate carboligase (EC 4.1.1.47), encoded by G_MCZ8383250__46__1 [MCZ8383250.1]. Rhea 10138, 10139; KEGG R00013; MetaNetX MNXR100303.
- ATP + (R)-Glycerate -> H+ + 3-Phospho-D-glycerate + ADP in the cytoplasm. Glycerate kinase (EC 2.7.1.31), encoded by G_MCZ8385338__46__1 [MCZ8385338.1]. Rhea 23518, 23519; KEGG R01514; MetaNetX MNXR100328.

Genes: G_MCZ8384193__46__1, G_MCZ8386292__46__1, G_MCZ8386306__46__1, G_MCZ8383250__46__1, G_MCZ8385338__46__1